521097.5 (emmamglass/Bacterial_Pathogens_GENRE_Database): Drug metabolism - other enzymes
Organism: Capnocytophaga ochracea DSM 7271
6 reactions and 7 genes.
The model file names no subsystems; reactions are grouped by the subsystem or pathway that their identifiers have in BiGG, VMH, KEGG or MetaCyc, so a group may be only a fragment of its pathway.
Identifiers like coc:Coch_1827 are KEGG genes, often of other species, which seem to stand in for this genome's matching genes.

- 5-FU + Ribose 1-phosphate => 5-Fluorouridine + Phosphate in the cytosol. 5-fluorouridine:phosphate alpha-D-ribosyltransferase (EC 2.4.2.3), encoded by coc:Coch_1827.
- ATP + 5-Fluorouridine <=> 5-Fluorouridine monophosphate + ADP + H+ in the cytosol. ATP:5-fluorouridine 5'-phosphotransferase (EC 2.7.1.48), encoded by coc:Coch_2005.
- Floxuridine + ATP <=> 5-Fluorodeoxyuridine monophosphate + ADP + H+ in the cytosol. ATP:5-fluorodeoxyuridine 5'-phosphotransferase (EC 2.7.1.21), encoded by coc:Coch_1329.
- 5'-Deoxy-5-fluorocytidine + H2O + H+ <=> Doxifluridine + NH3 in the cytosol. 5'-deoxy-5-fluorocytidine aminohydrolase (EC 3.5.4.5), encoded by coc:Coch_1634.
- 6-Thioinosine 5'-monophosphate + H2O + NAD <=> 6-Thioxanthine 5'-monophosphate + NADH + H+ in the cytosol. 6-thioinosine 5'-monophosphate:NAD+ oxidoreductase (EC 1.1.1.205), encoded by acf:AciM339_0729 or coc:Coch_0015.
- 6-Thioxanthine 5'-monophosphate + H2O + ATP + L-Glutamine <=> 6-Thioguanosine monophosphate + PPi + AMP + L-Glutamate + 3 H+ in the cytosol. 6-Thioxanthine 5'-Monophosphate:L-Glutamine Amido-Ligase (Amp-Forming) (EC 6.3.5.2), encoded by coc:Coch_1861.